AGORA2 Streptococcus mutans N3209: Vitamin A metabolism
Organism: Streptococcus mutans N3209
4 reactions and 5 genes.

- NAD+ + All-trans-Retinol ⇌ H+ + NADH + All-trans-Retinal in the cytosol. Retinol Dehydrogenase (All-Trans) (EC 1.1.1.1, 1.1.1.105), encoded by SMU75_RS07180 or SMU75_RS03085.
- All-trans-Retinol ⇌ 11-cis-retinol in the cytosol. Retinol Isomerase (11-Cis) (EC 5.2.1.7), encoded by tpiA.
- Palmitoyl-CoA (n-C16:0CoA) + 11-cis-retinol ⇌ 11-Cis-Retinyl-Palmitate + CoA in the cytosol. Long-Chain-Alcohol O-Fatty-Acyltransferase (EC 2.3.1.75, 2.3.1.76, 2.3.1.135), encoded by SMU75_RS03920 or WP_002265025.1.
- Acyl coenzyme A + All-trans-Retinol ⇌ Retinyl Ester + CoA + H+ in the cytosol. Acyl-CoA:retinol O-acyltransferase, encoded by SMU75_RS03920 or WP_002265025.1.